One subsystem of Path2Models BMID000000142119, a genome-scale metabolic model of Leptolyngbya sp. PCC 7376: 24 reactions and 17 genes.
The model assigns no subsystems; reactions are grouped by the KEGG pathway of their KEGG reaction, so a group may be only a fragment of its pathway. Arrows are two-way because the pipeline did not curate directions.

1. oxalosuccinate carboxy-lyase (2-oxoglutarate-forming), EC 1.1.1.41, 1.1.1.42, 4.1.1.-
   H(+) + oxalatosuccinate(3-) <=> CO(2) + 2-oxoglutarate  (intracellular)
   Genes: Lepto7376_0684

2. Isocitrate:NAD+ oxidoreductase (decarboxylating), EC 1.1.1.286, 1.1.1.41
   NAD(+) + isocitrate(3-) <=> NADH(2-) + CO(2) + 2-oxoglutarate  (intracellular)
   Genes: Lepto7376_0684

3. 2-oxoglutarate:ferredoxin oxidoreductase (decarboxylating), EC 1.2.7.3
   2 H(+) + CO(2) + 2 reduced ferredoxin + succinyl-CoA(5-) <=> CoA + 2 oxidized ferredoxin + 2-oxoglutarate  (intracellular)
   Genes: Lepto7376_3154

4. R00621, EC 1.2.4.2
   2 H(+) + 2-oxoglutarate + Thiamine diphosphate <=> CO(2) + 3-Carboxy-1-hydroxypropyl-ThPP  (intracellular)
   Genes: Lepto7376_3154

5. R03316, EC 1.2.4.2
   [Dihydrolipoyllysine-residue succinyltransferase] S-succinyldihydrolipoyllysine + Thiamine diphosphate <=> 3-Carboxy-1-hydroxypropyl-ThPP + Enzyme N6-(lipoyl)lysine  (intracellular)
   Genes: Lepto7376_3154

6. R03270, EC 1.2.4.1
   H(+) + [Dihydrolipoyllysine-residue acetyltransferase] S-acetyldihydrolipoyllysine + Thiamine diphosphate <=> 2-Hydroxyethyl-ThPP + Enzyme N6-(lipoyl)lysine  (intracellular)
   Genes: Lepto7376_1509 or Lepto7376_3323 or Lepto7376_2191 or Lepto7376_3154

7. pyruvate:thiamin diphosphate acetaldehydetransferase (decarboxylating), EC 1.2.4.1, 2.2.1.6, 4.1.1.1
   H(+) + H(+) + pyruvate + Thiamine diphosphate <=> CO(2) + 2-Hydroxyethyl-ThPP  (intracellular)
   Genes: Lepto7376_1509 or Lepto7376_3323 or Lepto7376_1462 or Lepto7376_1774 or Lepto7376_2398 or Lepto7376_2191 or Lepto7376_3154

8. pyruvate:ferredoxin 2-oxidoreductase (CoA-acetylating), EC 1.2.7.-, 1.2.7.1
   H(+) + CO(2) + reduced ferredoxin + acetyl-CoA(4-) <=> CoA + oxidized ferredoxin + pyruvate  (intracellular)
   Genes: Lepto7376_0364 or Lepto7376_1509 or Lepto7376_2191 or Lepto7376_3154 or Lepto7376_3323

9. ATP:oxaloacetate carboxy-lyase (transphosphorylating;phosphoenolpyruvate-forming), EC 4.1.1.49
   CO(2) + ADP + phosphoenolpyruvate <=> ATP + oxaloacetate  (intracellular)
   Genes: Lepto7376_3252

10. acetyl-CoA:oxaloacetate C-acetyltransferase (thioester-hydrolysing), EC 2.3.3.1, 2.3.3.3, 4.1.3.7
   H2O + acetyl-CoA(4-) + oxaloacetate <=> H(+) + CoA + citrate  (intracellular)
   Genes: Lepto7376_0090

11. citrate hydro-lyase (cis-aconitate-forming), EC 4.2.1.3, 4.2.1.4
   H2O + cis-aconitate(3-) <=> citrate  (intracellular)
   Genes: Lepto7376_1391

12. acetyl-CoA:oxaloacetate C-acetyltransferase [(pro-S)-carboxymethyl-forming, ADP-phosphorylating], EC 2.3.3.8, 4.1.3.6
   CoA + citrate + ATP <=> acetyl-CoA(4-) + oxaloacetate + ADP + phosphate  (intracellular)
   Genes: Lepto7376_0090

13. acetyl-CoA:enzyme N6-(dihydrolipoyl)lysine S-acetyltransferase, EC 2.3.1.12
   dihydrolipoylprotein + acetyl-CoA(4-) <=> CoA + [Dihydrolipoyllysine-residue acetyltransferase] S-acetyldihydrolipoyllysine  (intracellular)
   Genes: Lepto7376_2191 or Lepto7376_1509 or Lepto7376_3154 or Lepto7376_3323

14. (S)-malate:NAD+ oxidoreductase, EC 1.1.1.299, 1.1.1.37, 1.1.1.38
   H(+) + NADH(2-) + oxaloacetate <=> NAD(+) + (S)-malate  (intracellular)
   Genes: Lepto7376_2148

15. enzyme N6-(dihydrolipoyl)lysine:NAD+ oxidoreductase, EC 1.8.1.4
   H(+) + NADH(2-) + Enzyme N6-(lipoyl)lysine <=> dihydrolipoylprotein + NAD(+)  (intracellular)
   Genes: Lepto7376_3154 or Lepto7376_1509 or Lepto7376_2191 or Lepto7376_3323

16. succinyl-CoA:enzyme N6-(dihydrolipoyl)lysine S-succinyltransferase, EC 2.3.1.61
   dihydrolipoylprotein + succinyl-CoA(5-) <=> CoA + [Dihydrolipoyllysine-residue succinyltransferase] S-succinyldihydrolipoyllysine  (intracellular)
   Genes: Lepto7376_3154

17. GTP:oxaloacetate carboxy-lyase (adding GTP;phosphoenolpyruvate-forming), EC 4.1.1.32
   H(+) + oxaloacetate + GTP <=> CO(2) + GDP(2-) + phosphoenolpyruvate  (intracellular)
   Genes: Lepto7376_3252

18. ITP:oxaloacetate carboxy-lyase (adding ITP; phosphoenolpyruvate-forming), EC 4.1.1.32, 4.1.1.49
   H(+) + CO(2) + phosphoenolpyruvate + IDP <=> ITP(3-) + oxaloacetate  (intracellular)
   Genes: Lepto7376_3252

19. Succinate:CoA ligase (IDP-forming), EC 6.2.1.4
   H(+) + phosphate + IDP + succinyl-CoA(5-) <=> CoA + succinate(2-) + ITP(3-)  (intracellular)
   Genes: Lepto7376_1269 or Lepto7376_1270

20. Succinate:CoA ligase (ADP-forming), EC 6.2.1.4, 6.2.1.5
   ADP + phosphate + succinyl-CoA(5-) <=> CoA + succinate(2-) + ATP  (intracellular)
   Genes: Lepto7376_1269 or Lepto7376_1270

21. Succinate:CoA ligase (GDP-forming), EC 6.2.1.4
   H(+) + CoA + succinate(2-) + GTP <=> GDP(2-) + phosphate + succinyl-CoA(5-)  (intracellular)
   Genes: Lepto7376_1269 or Lepto7376_1270

22. Succinate:ubiquinone oxidoreductase, EC 1.3.5.1
   succinate(2-) + Ubiquinone <=> Ubiquinol + fumarate(2-)  (intracellular)
   Genes: Lepto7376_2275 or Lepto7376_4269

23. Isocitrate:NADP+ oxidoreductase, EC 1.1.1.42
   H(+) + oxalatosuccinate(3-) + NADPH <=> NADP(+) + isocitrate(3-)  (intracellular)
   Genes: Lepto7376_0684

24. isocitrate hydro-lyase (cis-aconitate-forming), EC 4.2.1.3
   H2O + cis-aconitate(3-) <=> isocitrate(3-)  (intracellular)
   Genes: Lepto7376_1391

Genes: Lepto7376_1509, Lepto7376_3323, Lepto7376_1462, Lepto7376_1774, Lepto7376_2398, Lepto7376_2191, Lepto7376_3154, Lepto7376_1269, Lepto7376_1270, Lepto7376_0684, Lepto7376_1391, Lepto7376_0090, Lepto7376_2148, Lepto7376_0364, Lepto7376_3252, Lepto7376_2275, Lepto7376_4269

Subsystem: Citrate cycle (TCA cycle)